One subsystem of 1776391.3 (emmamglass/ProbioticsAndWomensHealth), a genome-scale metabolic model of Romboutsia timonensis: 57 reactions and 52 genes.
The model file names no subsystems; reactions are grouped by the subsystem or pathway that their identifiers have in BiGG, VMH, KEGG or MetaCyc, so a group may be only a fragment of its pathway.
The model names genes by KEGG entries, such as roc:HF520_01835. These are probably homologs, not this organism's own genes.

reaction | equation | compartment | EC | gene rule | PMID
Dutp Pyrophosphatase | H2O + dUTP → PPi + 2 H+ + dUMP | cytosol | 3.6.1.19, 3.6.1.23 | roc:HF520_01835 or ntr:B0W44_04475 or cst:CLOST_0588 or fop:FNB79_08200 | -
5'-Nucleotidase (Dump) | H2O + dUMP → Deoxyuridine + Phosphate | cytosol | 3.1.3.5 | ibu:IB211_02953c or roc:HF520_06615 or app:CAP2UW1_1895 or bana:BARAN1_0251 or bxi:BK049_03570 or roc:HF520_03880 or pswu:SY83_03090 | -
Deoxycytidine aminohydrolase | H2O + H+ + Deoxycytidine ⇌ NH3 + Deoxyuridine | cytosol | 3.5.4.14, 3.5.4.5 | csep:CP523_12340 or clt:CM240_1765 | -
ATP:deoxyuridine 5'-phosphotransferase | ATP + Deoxyuridine ⇌ ADP + H+ + dUMP | cytosol | 2.7.1.21 | roc:HF520_14235 | -
ATP:dUMP phosphotransferase | ATP + H+ + dUMP ⇌ ADP + dUDP | cytosol | 2.7.4.4, 2.7.4.9 | psor:RSJ16_01095 | -
2'-Deoxyuridine 5'-diphosphate:oxidized-thioredoxin | UDP + trdrd ⇌ dUDP + trdox + H2O | cytosol | 1.17.4.1 | psor:RSJ16_09670 or aarg:Aargi30884_21890 or oat:OAN307_c37770 or cdf:CD630_29940 or roc:HF520_04790 | -
dUTP:uridine 5'-phosphotransferase | Uridine + dUTP ⇌ H+ + UMP + dUDP | cytosol | 2.7.1.48 | roc:HF520_11525 or roc:HF520_09445 | -
Ump Kinase | ATP + H+ + UMP ⇌ ADP + UDP | cytosol | 2.7.4.14, 2.7.4.22, 2.7.4.4 | cdf:CD630_21380 or roc:HF520_05665 | -
ITP:uridine 5'-phosphotransferase | Uridine + ITP ⇌ IDP + H+ + UMP | cytosol | 2.7.1.48 | roc:HF520_11525 or roc:HF520_09445 | -
ITP:cytidine 5'-phosphotransferase | ITP + Cytidine ⇌ CMP + H+ + IDP | cytosol | 2.7.1.48 | roc:HF520_11525 or roc:HF520_09445 | -
dGTP:uridine 5'-phosphotransferase | dGTP + Uridine ⇌ H+ + UMP + dGDP | cytosol | 2.7.1.48 | roc:HF520_11525 or roc:HF520_09445 | -
GTP:uridine 5'-phosphotransferase | GTP + Uridine ⇌ GDP + H+ + UMP | cytosol | 2.7.1.48 | roc:HF520_11525 or roc:HF520_09445 | -
UTP:uridine 5'-phosphotransferase | UTP + Uridine ⇌ UDP + H+ + UMP | cytosol | 2.7.1.48 | roc:HF520_11525 or roc:HF520_09445 | -
dCTP:uridine 5'-phosphotransferase | Uridine + dCTP ⇌ H+ + UMP + dCDP | cytosol | 2.7.1.48 | roc:HF520_11525 or roc:HF520_09445 | -
dTTP:uridine 5'-phosphotransferase | Uridine + TTP ⇌ H+ + UMP + dTDP | cytosol | 2.7.1.48 | roc:HF520_11525 or roc:HF520_09445 | -
ATP:uridine 5'-phosphotransferase | ATP + Uridine ⇌ ADP + H+ + UMP | cytosol | 2.7.1.48 | roc:HF520_11525 or roc:HF520_09445 | -
dATP:uridine 5'-phosphotransferase | dATP + Uridine ⇌ H+ + UMP + dADP | cytosol | 2.7.1.48 | roc:HF520_11525 or roc:HF520_09445 | -
Rxnqt-4150 | H2O + UMP → Phosphate + Uridine | cytosol | 3.1.3.5 | ibu:IB211_02953c or roc:HF520_06615 or app:CAP2UW1_1895 or bana:BARAN1_0251 or bxi:BK049_03570 or roc:HF520_03880 or pswu:SY83_03090 | -
Cytidine Deaminase | H2O + H+ + Cytidine ⇌ NH3 + Uridine | cytosol | 3.5.4.5 | csep:CP523_12340 or clt:CM240_1765 | -
Uridine:Phosphate Alpha-D-Ribosyltransferase | Phosphate + Uridine ⇌ Uracil + Ribose 1-phosphate | cytosol | 2.4.2.2, 2.4.2.3 | roc:HF520_09465 | -
UMP diphosphorylase | Uracil + PRPP → PPi + H+ + UMP | cytosol | 2.4.2.9 | roc:HF520_14270 or roc:HF520_09840 | -
deoxyuridine:orthophosphate 2-deoxy-D-ribosyltransferase | Phosphate + Deoxyuridine ⇌ Uracil + deoxyribose-1-phosphate | cytosol | 2.4.2.1, 2.4.2.23, 2.4.2.3 | roc:HF520_09465 or roc:HF520_05740 or ols:Olsu_1422 or roc:HF520_09470 | -
Thymidine:Phosphate Deoxy-Alpha-D-Ribosyltransferase | Phosphate + Thymidine ⇌ deoxyribose-1-phosphate + Thymine | cytosol | 2.4.2.2, 2.4.2.4 | roc:HF520_09465 | -
5-Methylcytosine aminohydrolase | 5-Methylcytosine + H2O + H+ ⇌ Thymine + NH3 | cytosol | 3.5.4.1 | loki:Lokiarch_40350 | -
Cytidine:orthophosphate alpha-D-ribosyltransferase | Cytosine + Ribose 1-phosphate → Phosphate + Cytidine | cytosol | 2.4.2.2 | roc:HF520_09465 | -
dCTP:cytidine 5'-phosphotransferase | dCTP + Cytidine ⇌ CMP + H+ + dCDP | cytosol | 2.7.1.48 | roc:HF520_11525 or roc:HF520_09445 | -
2'-Deoxycytidine diphosphate:oxidized-thioredoxin 2'-oxidoreductase | CDP + trdrd ⇌ dCDP + H2O + trdox | cytosol | 1.17.4.1 | psor:RSJ16_09670 or aarg:Aargi30884_21890 or oat:OAN307_c37770 or cdf:CD630_29940 or roc:HF520_04790 | -
Cytidylate Kinase | ATP + H+ + dCMP ⇌ ADP + dCDP | cytosol | 2.7.4.14, 2.7.4.25 | roc:HF520_05665 | -
Thioredoxin Reductase (Nadph) | NADPH + H+ + trdox ⇌ NADP + trdrd | cytosol | 1.6.4.5, 1.8.1.9 | roc:HF520_07415 or sali:L593_11230 or mdx:BTO20_18380 or mvq:MYVA_2637 | -
dTTP:cytidine 5'-phosphotransferase | TTP + Cytidine ⇌ dTDP + CMP + H+ | cytosol | 2.7.1.48 | roc:HF520_11525 or roc:HF520_09445 | -
Thymidylate Kinase | ATP + H+ + dTMP ⇌ ADP + dTDP | cytosol | 2.7.4.12, 2.7.4.13, 2.7.4.9 | psor:RSJ16_01095 | -
UTP:cytidine 5'-phosphotransferase | UTP + Cytidine ⇌ UDP + CMP + H+ | cytosol | 2.7.1.48 | roc:HF520_11525 or roc:HF520_09445 | -
dUTP:cytidine 5'-phosphotransferase | dUTP + Cytidine ⇌ CMP + H+ + dUDP | cytosol | 2.7.1.48 | roc:HF520_11525 or roc:HF520_09445 | -
dGTP:cytidine 5'-phosphotransferase | dGTP + Cytidine ⇌ CMP + H+ + dGDP | cytosol | 2.7.1.48 | roc:HF520_11525 or roc:HF520_09445 | -
ATP:cytidine 5'-phosphotransferase | ATP + Cytidine ⇌ ADP + CMP + H+ | cytosol | 2.7.1.-, 2.7.1.213, 2.7.1.48 | roc:HF520_11525 or roc:HF520_09445 | -
GTP:cytidine 5'-phosphotransferase | GTP + Cytidine ⇌ GDP + CMP + H+ | cytosol | 2.7.1.-, 2.7.1.48 | roc:HF520_11525 or roc:HF520_09445 | -
dATP:cytidine 5'-phosphotransferase | dATP + Cytidine ⇌ CMP + H+ + dADP | cytosol | 2.7.1.48 | roc:HF520_11525 or roc:HF520_09445 | -
5,10-Methylenetetrahydrofolate,Nadph:Dump C-Methyltransferase | 5-10-Methylenetetrahydrofolate + dUMP + FADH2 ⇌ FAD + Tetrahydrofolate + dTMP | cytosol | 2.1.1.148 | psor:RSJ16_00685 | -
5'-nucleotidase (dTMP) | dTMP + H2O → Thymidine + Phosphate | cytosol | 3.1.3.35, 3.1.3.5 | ibu:IB211_02953c or roc:HF520_06615 or app:CAP2UW1_1895 or bana:BARAN1_0251 or bxi:BK049_03570 or roc:HF520_03880 or pswu:SY83_03090 | -
ATP:thymidine 5'-phosphotransferase | Thymidine + ATP ⇌ dTMP + ADP + H+ | cytosol | 2.7.1.21 | roc:HF520_14235 | -
Dcmp Aminohydrolase | H2O + H+ + dCMP ⇌ NH3 + dUMP | cytosol | 3.5.4.12 | roc:HF520_01860 | -
CARBPSYN-RXN | H2CO3 + H2O + 2 ATP + L-Glutamine → Carbamoylphosphate + 2 ADP + Phosphate + L-Glutamate + 2 H+ | cytosol | 6.3.5.5 | haxi:HAALTHF_04080n or roc:HF520_12840 or roc:HF520_12835 or acl:ACL_1048 | -
ASPCARBTRANS-RXN | L-Aspartate + Carbamoylphosphate → Phosphate + H+ + N-Carbamoyl-L-aspartate | cytosol | 2.1.3.2 | roc:HF520_12360 | -
Dihydroorotase | N-Carbamoyl-L-aspartate + H+ ⇌ H2O + S-Dihydroorotate | cytosol | 3.5.2.3 | cdc:CD196_1398 | -
(S)-Dihydroorotate:Nad+ Oxidoreductase | S-Dihydroorotate + NAD ⇌ Orotate + NADH + H+ | cytosol | 1.3.1.14, 1.3.3.2 | tsu:Tresu_2513 or vig:BKP57_19575 or roc:HF520_12345 | -
OPRT | Orotidylic acid + PPi + H+ ⇌ PRPP + Orotate | cytosol | 2.4.2.10 | roc:HF520_12340 | -
Cytidine-5'-Monophosphate Phosphohydrolase | H2O + CMP → Phosphate + Cytidine | cytosol | 3.1.3.5, 3.1.3.91 | ibu:IB211_02953c or roc:HF520_06615 or app:CAP2UW1_1895 or bana:BARAN1_0251 or bxi:BK049_03570 or roc:HF520_03880 or pswu:SY83_03090 | -
Cytosine aminohydrolase | Cytosine + H2O + H+ → NH3 + Uracil | cytosol | 3.5.4.1 | loki:Lokiarch_40350 | -
Cytidylate Kinase | ATP + CMP + H+ ⇌ ADP + CDP | cytosol | 2.7.4.14, 2.7.4.25 | roc:HF520_05665 | -
ODCase | H+ + Orotidylic acid → CO2 + UMP | cytosol | 4.1.1.23 | roc:HF520_12845 | -
ATP:pseudouridine 5'-phosphotransferase | Pseudouridine + ATP ⇌ Pseudouridine 5'-phosphate + ADP + H+ | cytosol | 2.7.1.83 | roc:HF520_12860 | -
2',3'-Cyclic UMP 3'-nucleotidohydrolase | 2',3'-Cyclic UMP + H2O ⇌ 3'-UMP + H+ | cytosol | 3.1.4.16 | psor:RSJ16_04590 or cbv:U729_2172 or pswu:SY83_03090 | -
3'-nucleotidase (3'-UMP) | H2O + 3'-UMP → Phosphate + Uridine | cytosol | 3.1.3.6 | psor:RSJ16_04590 or cbv:U729_2172 or pswu:SY83_03090 | -
2',3'-Cyclic CMP 3'-nucleotidohydrolase | 2',3'-Cyclic CMP + H2O ⇌ 3'-CMP + H+ | cytosol | 3.1.4.16 | psor:RSJ16_04590 or cbv:U729_2172 or pswu:SY83_03090 | -
3'-nucleotidase (3'-cMP) | H2O + 3'-CMP → Phosphate + Cytidine | cytosol | 3.1.3.6 | psor:RSJ16_04590 or cbv:U729_2172 or pswu:SY83_03090 | -
5'-Nucleotidase (Dcmp) | dCMP + H2O → Deoxycytidine + Phosphate | cytosol | 3.1.3.-, 3.1.3.5 | ibu:IB211_02953c or roc:HF520_06615 or app:CAP2UW1_1895 or bana:BARAN1_0251 or bxi:BK049_03570 or roc:HF520_03880 or pswu:SY83_03090 | -
ATP:deoxycitidine 5'-phosphotransferase | ATP + Deoxycytidine ⇌ ADP + H+ + dCMP | cytosol | 2.7.1.145, 2.7.1.74 | psor:RSJ16_16670 | -

Subsystem: Pyrimidine metabolism